One subsystem of 2702.336 (emmamglass/Gardnerella_Pangenome), a genome-scale metabolic model of Gardnerella vaginalis: 3 reactions and 3 genes.
The model file names no subsystems; reactions are grouped by the subsystem or pathway that their identifiers have in BiGG, VMH, KEGG or MetaCyc, so a group may be only a fragment of its pathway.
Gene identifiers with a prefix, such as gva:HMPREF0424_0114, appear to be sequence matches in KEGG and can belong to other species.

reaction | equation | compartment | EC | gene rule | PMID
Fructose-Bisphosphate Aldolase, Putative | Glycerone-phosphate + Glyceraldehyde3-phosphate ⇌ D-fructose-1,6-bisphosphate | cytosol | 4.1.2.13 | gva:HMPREF0424_0114 | -
5,10-methylenetetrahydromethanopterin:glycine hydroxymethyltransferase | H4MPT + L-Serine ⇌ 5,10-Methylenetetrahydromethanopterin + H2O + Glycine | cytosol | 2.1.2.-, 2.1.2.1 | emt:CPZ25_004365 | -
carbon-monoxide,water:ferredoxin oxidoreductase | CO2 + 3 H+ + Reducedferredoxin ⇌ CO + H2O + Oxidizedferredoxin | cytosol | 1.2.7.4 | cthm:CFE_0172 | -

Subsystem: Methane metabolism